One subsystem of lane121s003951_bin.1.p (franciscozorrilla/soil_auxo), a genome-scale metabolic model of an organism or community that the file does not name: 88 reactions and 42 genes.
The model file names no subsystems; reactions are grouped by the subsystem or pathway that their identifiers have in BiGG, VMH, KEGG or MetaCyc, so a group may be only a fragment of its pathway.

1. 2',3'-cyclic-nucleotide phosphodiesterase (UMP) (periplasm), EC 3.1.4.16
   2',3'-Cyclic UMP + H2O → 3 UMP + H+  (periplasm)
   Genes: NODE_1_length_525736_cov_128_760177_363
   Rhea 27878, 27879; KEGG R03538; MetaNetX MNXR94723

2. 3'-nucleotidase (UMP) (periplasm), EC 3.1.3.6
   3 UMP + H2O → Phosphate + Uridine  (periplasm)
   Genes: NODE_1_length_525736_cov_128_760177_363
   Rhea 27890, 27891; KEGG R01877; MetaNetX MNXR94932

3. 2',3'-cyclic-nucleotide phosphodiesterase (CMP) (periplasm), EC 3.1.4.16
   2',3'-Cyclic CMP + H2O → 3 CMP + H+  (periplasm)
   Genes: NODE_1_length_525736_cov_128_760177_363
   Rhea 27882, 27883; KEGG R03929; MetaNetX MNXR94724

4. 3'-nucleotidase (CMP) (periplasm), EC 3.1.3.6
   3 CMP + H2O → Cytidine + Phosphate  (periplasm)
   Genes: NODE_1_length_525736_cov_128_760177_363
   Rhea 27894, 27895; KEGG R02370; MetaNetX MNXR94934

5. 2',3'-cyclic-nucleotide phosphodiesterase (AMP) (periplasm), EC 3.1.4.16
   2',3'-Cyclic AMP + H2O → 3 AMP + H+  (periplasm)
   Genes: NODE_1_length_525736_cov_128_760177_363
   Rhea 27886, 27887; KEGG R03537; MetaNetX MNXR94722

6. 3'-nucleotidase (AMP) (periplasm), EC 3.1.3.6
   3 AMP + H2O → Adenosine + Phosphate  (periplasm)
   Genes: NODE_1_length_525736_cov_128_760177_363
   Rhea 27898, 27899; KEGG R01562; MetaNetX MNXR94935

7. 2',3'-cyclic-nucleotide phosphodiesterase (GMP) (periplasm), EC 3.1.4.16
   2',3'-Cyclic GMP + H2O → Guanosine 3 phosphate + H+  (periplasm)
   Genes: NODE_1_length_525736_cov_128_760177_363
   Rhea 27858, 27859; KEGG R05135; MetaNetX MNXR94725

8. 3'-nucleotidase (GMP) (periplasm), EC 3.1.3.6
   Guanosine 3 phosphate + H2O → Guanosine + Phosphate  (periplasm)
   Genes: NODE_1_length_525736_cov_128_760177_363
   Rhea 27862, 27863; KEGG R02148; MetaNetX MNXR94936

9. Adenine deaminase, EC 3.5.4.2
   Adenine + H2O + H+ → Hypoxanthine + Ammonium  (cytosol)
   Genes: NODE_8_length_162259_cov_158_311724_18
   Rhea 23688, 23689; KEGG R01244; MetaNetX MNXR95443

10. Hypoxanthine dehydrogenase, EC 1.17.1.4
   H2O + Hypoxanthine + NAD+ → H+ + NADH + Xanthine  (cytosol)
   Genes: NODE_4_length_225774_cov_226_673354_2 or NODE_4_length_225774_cov_226_673354_6
   Rhea 24670, 24671; KEGG R01768; MetaNetX MNXR100747

11. Xanthine dehydrogenase, EC 1.17.1.4
   H2O + NAD+ + Xanthine → H+ + NADH + Urate  (cytosol)
   Genes: NODE_4_length_225774_cov_226_673354_2 or NODE_4_length_225774_cov_226_673354_6
   Rhea 16669, 16670; KEGG R02103; MetaNetX MNXR105225

12. Hypoxanthine phosphoribosyltransferase (Hypoxanthine), EC 2.4.2.8
   Hypoxanthine + 5-Phospho-alpha-D-ribose 1-diphosphate → IMP + Diphosphate  (cytosol)
   Genes: NODE_2_length_389958_cov_199_616109_138
   Rhea 17973, 17974; KEGG R01132; MetaNetX MNXR100752

13. Purine-nucleoside phosphorylase (Deoxyinosine), EC 2.4.2.1, 2.4.2.4
   Deoxyinosine + Phosphate ⇌ 2-Deoxy-D-ribose 1-phosphate + Hypoxanthine  (cytosol)
   Rhea 27750, 27751; KEGG R02748; MetaNetX MNXR103348

14. Deoxyuridine phosphorylase, EC 2.4.2.1, 2.4.2.2, 2.4.2.3, 2.4.2.4
   Deoxyuridine + Phosphate ⇌ 2-Deoxy-D-ribose 1-phosphate + Uracil  (cytosol)
   Rhea 22824, 22825; KEGG R02484; MetaNetX MNXR97818

15. Purine-nucleoside phosphorylase (Deoxyguanosine), EC 2.4.2.1, 2.4.2.4
   Deoxyguanosine + Phosphate ⇌ 2-Deoxy-D-ribose 1-phosphate + Guanine  (cytosol)
   Rhea 27738, 27739; KEGG R01969; MetaNetX MNXR103346

16. Thymidine phosphorylase, EC 2.4.2.2, 2.4.2.4
   Phosphate + Thymidine ⇌ 2-Deoxy-D-ribose 1-phosphate + Thymine  (cytosol)
   Rhea 16037, 16038; KEGG R01570; MetaNetX MNXR104887

17. Guanine phosphoribosyltransferase, EC 2.4.2.22, 2.4.2.7, 2.4.2.8
   Guanine + 5-Phospho-alpha-D-ribose 1-diphosphate → GMP + Diphosphate  (cytosol)
   Genes: NODE_2_length_389958_cov_199_616109_138 or NODE_4_length_225774_cov_226_673354_22
   Rhea 25424, 25425; KEGG R01229; MetaNetX MNXR100409

18. 5'-nucleotidase (GMP), EC 3.1.3.5
   GMP + H2O → Guanosine + Phosphate  (cytosol)
   Genes: NODE_1_length_525736_cov_128_760177_363
   Rhea 27714, 27715; KEGG R01227; MetaNetX MNXR100381

19. Pyrimidine oxygenase
   H+ + NADH + O2 + Uracil → NAD+ + Ureidoacrylate peracid  (cytosol)
   Genes: NODE_10_length_153791_cov_173_880772_47
   MetaNetX MNXR103383

20. Peroxyureidoacrylate hydrolase, EC 3.5.1.110
   H2O + Ureidoacrylate peracid → Carbamate + H+ + Peroxyaminoacrylate  (cytosol)
   Rhea 31591, 31592; KEGG R09947; MetaNetX MNXR105143

21. Carbamate deaminase, EC 3.5.1.110, 4.2.1.104
   Carbamate + 2 H+ → CO2 + Ammonium  (cytosol)
   Genes: none (spontaneous)
   Rhea 15649, 15650; KEGG R07316; MetaNetX MNXR96481

22. Peroxyaminoacrylate reductase
   NADH + Peroxyaminoacrylate → 3-Aminoacrylate + H2O + NAD+  (cytosol)
   Genes: NODE_23_length_82776_cov_146_540877_44
   MetaNetX MNXR103056

23. 3-aminoacrylate hydrolase, EC 3.5.1.-
   3-Aminoacrylate + H2O + H+ → Malonate semialdehyde + Ammonium  (cytosol)
   Genes: NODE_24_length_77503_cov_201_842585_72
   Rhea 34947, 34948; KEGG R09983; MetaNetX MNXR94854

24. Uracil phosphoribosyltransferase, EC 2.4.2.9
   5-Phospho-alpha-D-ribose 1-diphosphate + Uracil → Diphosphate + UMP  (cytosol)
   Genes: NODE_1_length_525736_cov_128_760177_27 or NODE_27_length_59006_cov_164_394899_39
   Rhea 13017, 13018; KEGG R00966; MetaNetX MNXR105142

25. 5'-nucleotidase (UMP), EC 3.1.3.5
   H2O + UMP → Phosphate + Uridine  (cytosol)
   Genes: NODE_1_length_525736_cov_128_760177_363
   Rhea 29359, 29360; KEGG R00963; MetaNetX MNXR102032

26. UMP kinase, EC 2.7.4.14, 2.7.4.22, 2.7.4.4
   ATP + UMP ⇌ ADP + UDP  (cytosol)
   Rhea 24400, 24401; KEGG R00158; MetaNetX MNXR105118

27. Adenylate kinase, EC 2.7.4.3
   AMP + ATP ⇌ 2 ADP  (cytosol)
   Rhea 12973, 12974; KEGG R00127; MetaNetX MNXR95450

28. Adenylate cyclase, EC 4.6.1.1
   ATP → CAMP + Diphosphate  (cytosol)
   Rhea 15389, 15390; KEGG R00089; MetaNetX MNXR95444

29. 3',5'-cyclic-nucleotide phosphodiesterase, EC 3.1.4.17, 3.1.4.53
   CAMP + H2O → AMP + H+  (cytosol)
   Genes: NODE_12_length_145280_cov_182_622446_21 or NODE_15_length_125348_cov_158_667792_17
   Rhea 25277, 25278; KEGG R00191; MetaNetX MNXR95886

30. ADPribose diphosphatase, EC 3.6.1.13
   ADPribose + H2O → AMP + 2 H+ + Alpha-D-Ribose 5-phosphate  (cytosol)
   Genes: NODE_17_length_102859_cov_133_402425_81 or NODE_1_length_525736_cov_128_760177_391 or NODE_4_length_225774_cov_226_673354_142
   MetaNetX MNXR95480

31. Adenine phosphoribosyltransferase, EC 2.4.2.7, 2.4.2.8
   Adenine + 5-Phospho-alpha-D-ribose 1-diphosphate → AMP + Diphosphate  (cytosol)
   Genes: NODE_4_length_225774_cov_226_673354_22
   Rhea 16609, 16610; KEGG R00190; MetaNetX MNXR95482

32. Ap4A synthetase, EC 2.7.7
   2 ATP + H+ → P1,P4-Bis(5'-adenosyl) tetraphosphate + Diphosphate  (cytosol)
   Genes: NODE_2_length_389958_cov_199_616109_150
   Rhea 34935, 34936; MetaNetX MNXR95858

33. Ap4A hydrolase, EC 3.6.1.41
   P1,P4-Bis(5'-adenosyl) tetraphosphate + H2O → 2 ADP + 2 H+  (cytosol)
   Genes: NODE_1_length_525736_cov_128_760177_61
   Rhea 24252, 24253; KEGG R00125; MetaNetX MNXR95856

34. ATP amine hydrolysis (spontaneous), EC 3.5.4.17, 3.5.4.18
   ATP + H2O + H+ → ITP + Ammonium  (cytosol)
   Genes: none (spontaneous)
   Rhea 13037, 13038; KEGG R00088; MetaNetX MNXR96130

35. Nucleoside-triphosphatase (ITP), EC 3.6.1.5
   H2O + ITP → H+ + IDP + Phosphate  (cytosol)
   Genes: NODE_19_length_90366_cov_132_444816_84
   Rhea 28330, 28331; KEGG R00719; MetaNetX MNXR100892

36. Nucleoside triphosphate pyrophosphorylase (itp), EC 3.6.1.-, 3.6.1.8, 3.6.1.9
   H2O + ITP → H+ + IMP + Diphosphate  (cytosol)
   Genes: NODE_1_length_525736_cov_128_760177_462 or NODE_6_length_196624_cov_139_665368_83
   Rhea 29399, 29400; KEGG R00720; MetaNetX MNXR102056

37. Cytosine deaminase, EC 3.5.4.1
   Cytosine + H2O + H+ → Ammonium + Uracil  (cytosol)
   Genes: NODE_27_length_59006_cov_164_394899_38 or NODE_36_length_22863_cov_128_720179_19
   Rhea 20605, 20606; KEGG R00974; MetaNetX MNXR96927

38. Diguanylate cyclase
   2 GTP → Cyclic diguanosine monophosphate + 2 Diphosphate  (cytosol)
   Genes: NODE_13_length_136852_cov_169_661598_72 or NODE_15_length_125348_cov_158_667792_17 or NODE_1_length_525736_cov_128_760177_168 or NODE_21_length_84832_cov_193_810159_77 or NODE_3_length_229552_cov_126_883347_91 or NODE_4_length_225774_cov_226_673354_39 or NODE_5_length_209050_cov_156_947409_136 or NODE_5_length_209050_cov_156_947409_145
   MetaNetX MNXR97353

39. GTP amine hydrolysis (spontaneous)
   GTP + H2O + H+ → Ammonium + XTP  (cytosol)
   Genes: none (spontaneous)
   MetaNetX MNXR100459

40. Nucleoside triphosphate pyrophosphorylase (xtp), EC 3.6.1.-, 3.6.1.66
   H2O + XTP → H+ + Diphosphate + Xanthosine 5'-phosphate  (cytosol)
   Genes: NODE_1_length_525736_cov_128_760177_462
   Rhea 28610, 28611; KEGG R02720; MetaNetX MNXR102051

41. 5'-nucleotidase (XMP), EC 3.1.3.5
   H2O + Xanthosine 5'-phosphate → Phosphate + Xanthosine  (cytosol)
   Genes: NODE_1_length_525736_cov_128_760177_363
   Rhea 28530, 28531; KEGG R02719; MetaNetX MNXR102029

42. Xanthosine hydrolase, EC 3.2.2.1
   H2O + Xanthosine → D-Ribose + Xanthine  (cytosol)
   Rhea 27994, 27995; KEGG R02143; MetaNetX MNXR105245

43. Inosine hydrolase, EC 3.2.2.1, 3.2.2.2, 3.2.2.8
   H2O + Inosine → Hypoxanthine + D-Ribose  (cytosol)
   Rhea 16657, 16658; KEGG R01770; MetaNetX MNXR100844

44. Linear diguanylate phosphodiesterase
   5-Phosphoguanylyl(3->5)guanosine + H2O → 2 GMP + H+  (cytosol)
   MetaNetX MNXR101036

45. Nucleoside-diphosphate kinase (ATP:GDP), EC 2.7.4.6
   ATP + GDP ⇌ ADP + GTP  (cytosol)
   Genes: NODE_1_length_525736_cov_128_760177_182
   Rhea 27686, 27687; KEGG R00330; MetaNetX MNXR96119

46. Nucleoside-diphosphate kinase (ATP:UDP), EC 2.7.4.6
   ATP + UDP ⇌ ADP + UTP  (cytosol)
   Genes: NODE_1_length_525736_cov_128_760177_182
   Rhea 25098, 25099; KEGG R00156; MetaNetX MNXR101935

47. Nucleoside triphosphate pyrophosphorylase (utp), EC 3.6.1.8, 3.6.1.9
   H2O + UTP → H+ + Diphosphate + UMP  (cytosol)
   Genes: NODE_6_length_196624_cov_139_665368_83
   Rhea 29395, 29396; KEGG R00662; MetaNetX MNXR102055

48. 5'-nucleotidase (CMP), EC 3.1.3.5, 3.1.3.91
   CMP + H2O → Cytidine + Phosphate  (cytosol)
   Genes: NODE_1_length_525736_cov_128_760177_363
   Rhea 29367, 29368; KEGG R00511; MetaNetX MNXR102034

49. 5'-nucleotidase (AMP), EC 3.1.3.5
   AMP + H2O → Adenosine + Phosphate  (cytosol)
   Genes: NODE_1_length_525736_cov_128_760177_363
   Rhea 29375, 29376; KEGG R00183; MetaNetX MNXR102037

50. Nucleoside-triphosphatase (GTP), EC 3.6.1.15, 3.6.1.5, 3.6.5.1, 3.6.5.2, 3.6.5.3, 3.6.5.4, 3.6.5.5, 3.6.5.6
   GTP + H2O → GDP + H+ + Phosphate  (cytosol)
   Genes: NODE_19_length_90366_cov_132_444816_84
   Rhea 19669, 19670; KEGG R00335; MetaNetX MNXR102043

51. Nucleoside triphosphate pyrophosphorylase (gtp), EC 3.6.1.-, 3.6.1.8, 3.6.1.9
   GTP + H2O → GMP + H+ + Diphosphate  (cytosol)
   Genes: NODE_1_length_525736_cov_128_760177_391 or NODE_6_length_196624_cov_139_665368_83
   Rhea 29391, 29392; KEGG R00426; MetaNetX MNXR102052

52. Nucleoside triphosphate pyrophosphorylase (atp), EC 3.6.1.8, 3.6.1.9
   ATP + H2O → AMP + H+ + Diphosphate  (cytosol)
   Genes: NODE_6_length_196624_cov_139_665368_83
   Rhea 14245, 14246; KEGG R00087; MetaNetX MNXR102054

53. Ribonucleoside-diphosphate reductase (ADP), EC 1.17.4.1
   ADP + Reduced thioredoxin → DADP + H2O + Oxidized thioredoxin  (cytosol)
   Genes: NODE_4_length_225774_cov_226_673354_166 or NODE_5_length_209050_cov_156_947409_157
   KEGG R02017; MetaNetX MNXR104060

54. Nucleoside-diphosphate kinase (ATP:dADP), EC 2.7.4.6
   ATP + DADP ⇌ ADP + DATP  (cytosol)
   Genes: NODE_1_length_525736_cov_128_760177_182
   Rhea 27674, 27675; KEGG R01137; MetaNetX MNXR101940

55. DATP amine hydrolysis (spontaneous)
   DATP + H2O + H+ → DITP(4-) + Ammonium  (cytosol)
   Genes: none (spontaneous)
   MetaNetX MNXR97174

56. Nucleoside triphosphate pyrophosphorylase (ditp), EC 3.6.1.-, 3.6.1.66
   DITP(4-) + H2O → DIMP C10H12N4O7P + H+ + Diphosphate  (cytosol)
   Genes: NODE_1_length_525736_cov_128_760177_462 or NODE_6_length_196624_cov_139_665368_83
   Rhea 28342, 28343; KEGG R03531; MetaNetX MNXR102050

57. 5'-nucleotidase (dIMP)
   DIMP C10H12N4O7P + H2O → Deoxyinosine + Phosphate  (cytosol)
   Rhea 29383, 29384; MetaNetX MNXR102031

58. Nucleoside triphosphate pyrophosphorylase (datp), EC 3.6.1.19, 3.6.1.9
   DATP + H2O → DAMP + H+ + Diphosphate  (cytosol)
   Genes: NODE_6_length_196624_cov_139_665368_83
   Rhea 28334, 28335; MetaNetX MNXR97173

59. 5'-nucleotidase (dAMP), EC 3.1.3.5, 3.1.3.89
   DAMP + H2O → Deoxyadenosine + Phosphate  (cytosol)
   Genes: NODE_1_length_525736_cov_128_760177_363
   Rhea 29371, 29372; KEGG R02088; MetaNetX MNXR102036

60. Ribonucleoside-diphosphate reductase (ADP) (glutaredoxin)
   ADP + Glutaredoxin (reduced) → DADP + Glutaredoxin (oxidized) + H2O  (cytosol)
   Genes: NODE_32_length_29923_cov_141_491758_27 and NODE_32_length_29923_cov_141_491758_28
   MetaNetX MNXR104061

61. Ribonucleoside-diphosphate reductase (GDP), EC 1.17.4.1
   GDP + Reduced thioredoxin → DGDP + H2O + Oxidized thioredoxin  (cytosol)
   Genes: NODE_4_length_225774_cov_226_673354_166 or NODE_5_length_209050_cov_156_947409_157
   KEGG R02019; MetaNetX MNXR104062

62. Nucleoside-diphosphate kinase (ATP:dGDP), EC 2.7.4.6
   ATP + DGDP ⇌ ADP + DGTP  (cytosol)
   Genes: NODE_1_length_525736_cov_128_760177_182
   Rhea 27690, 27691; KEGG R01857; MetaNetX MNXR96118

63. Nucleoside triphosphate pyrophosphorylase (dgtp), EC 3.6.1.-, 3.6.1.19, 3.6.1.9
   DGTP + H2O → DGMP + H+ + Diphosphate  (cytosol)
   Genes: NODE_1_length_525736_cov_128_760177_391 or NODE_6_length_196624_cov_139_665368_83
   Rhea 28362, 28363; KEGG R01855; MetaNetX MNXR102049

64. 5'-nucleotidase (dGMP), EC 3.1.3.5, 3.1.3.89
   DGMP + H2O → Deoxyguanosine + Phosphate  (cytosol)
   Genes: NODE_1_length_525736_cov_128_760177_363
   Rhea 29379, 29380; KEGG R01968; MetaNetX MNXR102038

65. Ribonucleoside-diphosphate reductase (GDP) (glutaredoxin)
   GDP + Glutaredoxin (reduced) → DGDP + Glutaredoxin (oxidized) + H2O  (cytosol)
   Genes: NODE_32_length_29923_cov_141_491758_27 and NODE_32_length_29923_cov_141_491758_28
   MetaNetX MNXR104063

66. Ribonucleoside-diphosphate reductase (UDP), EC 1.17.4.1
   Reduced thioredoxin + UDP → DUDP + H2O + Oxidized thioredoxin  (cytosol)
   Genes: NODE_4_length_225774_cov_226_673354_166 or NODE_5_length_209050_cov_156_947409_157
   KEGG R02018; MetaNetX MNXR104066

67. Nucleoside-diphosphate kinase (ATP:dUDP), EC 2.7.4.6
   ATP + DUDP ⇌ ADP + DUTP  (cytosol)
   Genes: NODE_1_length_525736_cov_128_760177_182
   Rhea 28582, 28583; KEGG R02331; MetaNetX MNXR101938

68. DUTP diphosphatase, EC 3.6.1.-, 3.6.1.23, 3.6.1.9
   DUTP + H2O → DUMP + H+ + Diphosphate  (cytosol)
   Genes: NODE_1_length_525736_cov_128_760177_79 or NODE_6_length_196624_cov_139_665368_83
   Rhea 10248, 10249; KEGG R02100; MetaNetX MNXR97822

69. 5'-nucleotidase (dUMP), EC 3.1.3.5, 3.1.3.89
   DUMP + H2O → Deoxyuridine + Phosphate  (cytosol)
   Genes: NODE_1_length_525736_cov_128_760177_363
   Rhea 29355, 29356; KEGG R02102; MetaNetX MNXR102028

70. Deoxyuridine kinase (ATP:Deoxyuridine), EC 2.7.1.145, 2.7.1.21
   ATP + Deoxyuridine → ADP + DUMP + H+  (cytosol)
   Genes: NODE_20_length_85401_cov_170_312749_54 or NODE_5_length_209050_cov_156_947409_190
   Rhea 28206, 28207; KEGG R02099; MetaNetX MNXR97817

71. Thymidylate synthase, EC 2.1.1.45
   DUMP + 5,10-Methylenetetrahydrofolate → 7,8-Dihydrofolate + DTMP  (cytosol)
   Genes: NODE_7_length_190011_cov_132_858298_60
   Rhea 12104, 12105; KEGG R02101; MetaNetX MNXR104889

72. DTMP kinase, EC 2.7.4.12, 2.7.4.13, 2.7.4.9
   ATP + DTMP ⇌ ADP + DTDP  (cytosol)
   Genes: NODE_25_length_73385_cov_145_686351_70
   Rhea 13517, 13518; KEGG R02094; MetaNetX MNXR97804

73. Nucleoside-diphosphate kinase (ATP:dTDP), EC 2.7.4.6
   ATP + DTDP ⇌ ADP + DTTP  (cytosol)
   Genes: NODE_1_length_525736_cov_128_760177_182
   Rhea 27682, 27683; KEGG R02093; MetaNetX MNXR101937

74. Nucleoside triphosphate pyrophosphorylase (dttp), EC 3.6.1.19, 3.6.1.9
   DTTP + H2O → DTMP + H+ + Diphosphate  (cytosol)
   Genes: NODE_6_length_196624_cov_139_665368_83
   Rhea 28534, 28535; KEGG R11323; MetaNetX MNXR97809

75. 5'-nucleotidase (dTMP), EC 3.1.3.35, 3.1.3.5, 3.1.3.89
   DTMP + H2O → Phosphate + Thymidine  (cytosol)
   Genes: NODE_1_length_525736_cov_128_760177_363
   Rhea 11080, 11081; KEGG R01569; MetaNetX MNXR102035

76. Thymidine kinase (ATP:thymidine), EC 2.7.1.145, 2.7.1.21
   ATP + Thymidine → ADP + DTMP + H+  (cytosol)
   Genes: NODE_20_length_85401_cov_170_312749_54 or NODE_5_length_209050_cov_156_947409_190
   Rhea 19129, 19130; KEGG R01567; MetaNetX MNXR104885

77. Ribonucleoside-diphosphate reductase (UDP) (glutaredoxin)
   Glutaredoxin (reduced) + UDP → DUDP + Glutaredoxin (oxidized) + H2O  (cytosol)
   Genes: NODE_32_length_29923_cov_141_491758_27 and NODE_32_length_29923_cov_141_491758_28
   MetaNetX MNXR104067

78. Nicotinate-nucleotide adenylyltransferase, EC 2.7.7.1, 2.7.7.18
   ATP + H+ + Nicotinate D-ribonucleotide ⇌ Deamino-NAD+ + Diphosphate  (cytosol)
   Rhea 22860, 22861; KEGG R03005; MetaNetX MNXR101978

79. DCTP deaminase, EC 3.5.4.13
   DCTP + H2O + H+ → DUTP + Ammonium  (cytosol)
   Genes: NODE_8_length_162259_cov_158_311724_79
   Rhea 22680, 22681; KEGG R02325; MetaNetX MNXR97201

80. Deoxycytidine deaminase, EC 3.5.4.5
   Deoxycytidine + H2O + H+ → Deoxyuridine + Ammonium  (cytosol)
   Rhea 13433, 13434; KEGG R02485; MetaNetX MNXR97207

81. Nucleoside-diphosphate kinase (ATP:CDP), EC 2.7.4.6
   ATP + CDP ⇌ ADP + CTP  (cytosol)
   Genes: NODE_1_length_525736_cov_128_760177_182
   Rhea 25237, 25238; KEGG R00570; MetaNetX MNXR101936

82. Nucleoside-triphosphatase (CTP), EC 3.6.1.15, 3.6.1.5
   CTP + H2O → CDP + H+ + Phosphate  (cytosol)
   Genes: NODE_19_length_90366_cov_132_444816_84
   Rhea 29387, 29388; KEGG R00569; MetaNetX MNXR102045

83. Ribonucleoside-diphosphate reductase (CDP), EC 1.17.4.1
   CDP + Reduced thioredoxin → DCDP + H2O + Oxidized thioredoxin  (cytosol)
   Genes: NODE_4_length_225774_cov_226_673354_166 or NODE_5_length_209050_cov_156_947409_157
   KEGG R02024; MetaNetX MNXR104064

84. Nucleoside-diphosphate kinase (ATP:dCDP), EC 2.7.4.6
   ATP + DCDP ⇌ ADP + DCTP  (cytosol)
   Genes: NODE_1_length_525736_cov_128_760177_182
   Rhea 27678, 27679; KEGG R02326; MetaNetX MNXR101939

85. Nucleoside triphosphate pyrophosphorylase (dctp), EC 3.6.1.12, 3.6.1.65, 3.6.1.9
   DCTP + H2O → DCMP + H+ + Diphosphate  (cytosol)
   Genes: NODE_19_length_90366_cov_132_444816_66 or NODE_6_length_196624_cov_139_665368_83
   Rhea 22636, 22637; KEGG R01668; MetaNetX MNXR97203

86. 5'-nucleotidase (dCMP), EC 3.1.3.5, 3.1.3.89
   DCMP + H2O → Deoxycytidine + Phosphate  (cytosol)
   Genes: NODE_1_length_525736_cov_128_760177_363
   Rhea 29363, 29364; KEGG R01664; MetaNetX MNXR102033

87. Ribonucleoside-diphosphate reductase (CDP) (glutaredoxin)
   CDP + Glutaredoxin (reduced) → DCDP + Glutaredoxin (oxidized) + H2O  (cytosol)
   Genes: NODE_32_length_29923_cov_141_491758_27 and NODE_32_length_29923_cov_141_491758_28
   MetaNetX MNXR104065

88. Nucleoside triphosphate pyrophosphorylase (ctp), EC 3.6.1.65, 3.6.1.8, 3.6.1.9
   CTP + H2O → CMP + H+ + Diphosphate  (cytosol)
   Genes: NODE_19_length_90366_cov_132_444816_66 or NODE_6_length_196624_cov_139_665368_83
   Rhea 27762, 27763; KEGG R00515; MetaNetX MNXR102053

Genes: NODE_1_length_525736_cov_128_760177_363, NODE_24_length_77503_cov_201_842585_72, NODE_8_length_162259_cov_158_311724_18, NODE_17_length_102859_cov_133_402425_81, NODE_1_length_525736_cov_128_760177_391, NODE_4_length_225774_cov_226_673354_142, NODE_4_length_225774_cov_226_673354_22, NODE_1_length_525736_cov_128_760177_61, NODE_2_length_389958_cov_199_616109_150, NODE_27_length_59006_cov_164_394899_38, NODE_36_length_22863_cov_128_720179_19, NODE_8_length_162259_cov_158_311724_79, NODE_13_length_136852_cov_169_661598_72, NODE_15_length_125348_cov_158_667792_17, NODE_1_length_525736_cov_128_760177_168, NODE_21_length_84832_cov_193_810159_77, NODE_3_length_229552_cov_126_883347_91, NODE_4_length_225774_cov_226_673354_39, NODE_5_length_209050_cov_156_947409_136, NODE_5_length_209050_cov_156_947409_145, NODE_25_length_73385_cov_145_686351_70, NODE_20_length_85401_cov_170_312749_54, NODE_5_length_209050_cov_156_947409_190, NODE_1_length_525736_cov_128_760177_79, NODE_6_length_196624_cov_139_665368_83, NODE_2_length_389958_cov_199_616109_138, NODE_4_length_225774_cov_226_673354_2, NODE_4_length_225774_cov_226_673354_6, NODE_1_length_525736_cov_128_760177_182, NODE_19_length_90366_cov_132_444816_84, NODE_1_length_525736_cov_128_760177_462, NODE_19_length_90366_cov_132_444816_66, NODE_12_length_145280_cov_182_622446_21, NODE_23_length_82776_cov_146_540877_44, NODE_10_length_153791_cov_173_880772_47, NODE_4_length_225774_cov_226_673354_166, NODE_5_length_209050_cov_156_947409_157, NODE_32_length_29923_cov_141_491758_27, NODE_32_length_29923_cov_141_491758_28, NODE_7_length_190011_cov_132_858298_60, NODE_1_length_525736_cov_128_760177_27, NODE_27_length_59006_cov_164_394899_39

Subsystem: Nucleotide Salvage Pathway